Path2Models BMID000000141230: Selenocompound metabolism
Organism: Spirosoma linguale (strain ATCC 33905 / DSM 74 / LMG 10896)
13 reactions and 23 genes.
The model assigns no subsystems; reactions are grouped by the KEGG pathway of their KEGG reaction, so a group may be only a fragment of its pathway. Arrows are two-way because the pipeline did not curate directions.

1. Hydrogen selenide:NADP+ oxidoreductase, EC 1.8.1.2, 1.8.1.9
   2 H(+) + 3 H2O + 3 NADP(+) + hydrogen selenide <=> 5 H(+) + selenous acid + 3 NADPH  (intracellular)
   Genes: Slin_1780 or Slin_3270 or Slin_4060 or Slin_6098
   KEGG R03596

2. R09367
   H(+) + selenous acid + 4 glutathione <=> glutathione disulfide(2-) + 3 H2O + selenodiglutathione(2-)  (intracellular)
   KEGG R09367

3. ATP:selenide, water phosphotransferase, EC 2.7.9.3
   H2O + ATP + hydrogen selenide <=> H(+) + selenophosphate + AMP + phosphate  (intracellular)
   Genes: Slin_3011 or MetaCyc_GHKB_3034_MONOMER
   KEGG R03595

4. selenophosphate:L-seryl-tRNASec selenium transferase, EC 2.9.1.1
   H(+) + phosphate + L-selenocysteinyl-tRNA(Sec) <=> selenophosphate + L-seryl-tRNA(Sec)  (intracellular)
   Genes: Slin_3964 or Slin_3968 or MetaCyc_GHKB_3998_MONOMER
   KEGG R08219

5. L-selenocysteine selenide-lyase (L-alanine-forming), EC 4.4.1.16
   H(+) + L-alanine zwitterion + an oxidized electron acceptor + hydrogen selenide <=> AH2 + L-selenocysteine zwitterion  (intracellular)
   Genes: Slin_0166
   KEGG R03599

6. O-phosphorylhomoserine:selenocysteine Se-(3-amino-3-carboxypropyl)transferase, EC 2.5.1.-, 2.5.1.48
   H(+) + O-phosphonato-L-homoserine(2-) + L-selenocysteine zwitterion <=> H(+) + L-selenocystathionine + phosphate  (intracellular)
   Genes: Slin_1506 or Slin_3333
   KEGG R04944

7. O4-succinyl-L-homoserine:L-selenocysteine Se-(3-amino-3-carboxypropyl)transferase, EC 2.5.1.48
   H(+) + L-selenocystathionine + succinate(2-) <=> L-selenocysteine zwitterion + O-succinyl-L-homoserinate(1-)  (intracellular)
   Genes: Slin_1506 or Slin_3333
   KEGG R04946

8. ATP:selenate adenylyltransferase, EC 2.7.7.4
   2 H(+) + selenic acid + ATP <=> 2 H(+) + diphosphate(3-) + adenosine 5'-phosphoselenate  (intracellular)
   Genes: Slin_1693 or Slin_1696 or MetaCyc_GHKB_1702_MONOMER or MetaCyc_GHKB_1705_MONOMER
   KEGG R04929

9. Selenomethionine:tRNAMet ligase (AMP-forming), EC 6.1.1.10
   diphosphate(3-) + AMP + Sem-tRNA(Met) <=> L-selenomethionine + ATP + tRNA(Met)  (intracellular)
   Genes: Slin_1471
   KEGG R04773

10. Selenomethionine methanethiol-lyase (deaminating), EC 4.4.1.1, 4.4.1.11
   NH4(+) + 2-oxobutanoate + methylselenol <=> L-selenomethionine + H2O  (intracellular)
   Genes: Slin_5637
   KEGG R04770

11. 5-methyltetrahydropteroyltri-L-glutamate:L-selenohomocysteine Se-methyltransferase, EC 2.1.1.13, 2.1.1.14
   5 H(+) + L-selenomethionine + tetrahydropteroyltri-L-glutamate(4-) <=> 5 H(+) + selenohomocysteine + 5-methyltetrahydropteroyltri-L-glutamate(4-)  (intracellular)
   Genes: Slin_1559 or Slin_4250 or Slin_4522 or Slin_5820 or MetaCyc_GHKB_4558_MONOMER
   KEGG R09365

12. Se-methyl-L-selenocysteine methaneselenol-lyase (deaminating; pyruvate-forming), EC 4.4.1.16
   H2O + Se-methyl-L-selenocysteine zwitterion <=> NH4(+) + pyruvate + methylselenol  (intracellular)
   Genes: Slin_0166
   KEGG R09366

13. methaneselenol:NADP+ oxidoreductase, EC 1.8.1.9
   2 H2O + 2 NADP(+) + methylselenol <=> 2 H(+) + Methylselenic acid + 2 NADPH  (intracellular)
   Genes: Slin_1780 or Slin_3270 or Slin_4060 or Slin_6098
   KEGG R09372

Genes: Slin_1780, Slin_3270, Slin_4060, Slin_6098, Slin_3011, MetaCyc_GHKB_3034_MONOMER, Slin_1471, Slin_5637, Slin_1506, Slin_3333, Slin_0166, Slin_1693, Slin_1696, MetaCyc_GHKB_1702_MONOMER, MetaCyc_GHKB_1705_MONOMER, Slin_3964, Slin_3968, MetaCyc_GHKB_3998_MONOMER, Slin_1559, Slin_4250, Slin_4522, Slin_5820, MetaCyc_GHKB_4558_MONOMER